Purine metabolism in Saccharomyces cerevisiae S288C
Subsystem of wMC1 (hongzhonglu/digital_cell_course), a genome-scale metabolic model of Saccharomyces cerevisiae S288C. It holds 96 reactions and 62 genes.
The model file names no subsystems; reactions are grouped by the subsystem or pathway that their identifiers have in BiGG, VMH, KEGG or MetaCyc, so a group may be only a fragment of its pathway.

reaction | equation | compartment | EC | gene rule | PMID
3',5'-cyclic-nucleotide phosphodiesterase (No1) | 3',5'-cyclic dAMP + H2O + 4.14594e-05 prot_P06776 → dAMP + H+ | cytoplasm | - | PDE2 [YOR360C] | -
3',5'-cyclic-nucleotide phosphodiesterase (No1) | 3',5'-cyclic IMP + H2O + 4.14594e-05 prot_P06776 → H+ + IMP | cytoplasm | - | PDE2 [YOR360C] | -
5'-nucleotidase (IMP) (No1) | H2O + IMP + 7.39098e-07 prot_Q99312 → inosine + phosphate | cytoplasm | - | ISN1 [YOR155C] | -
inosine phosphorylase (No1) | inosine + phosphate + 2.33427e-06 prot_Q05788 → alpha-D-ribose 1-phosphate(2-) + hypoxanthine | cytoplasm | - | PNP1 [YLR209C] | -
phosphopentomutase (arm) | alpha-D-ribose 1-phosphate(2-) → pmet_r_0907 | cytoplasm | - | PGM1 [YKL127W] or PGM2 [YMR105C] or PRM15 [YMR278W] | -
guanosine phosphorylase (reversible) (No1) | alpha-D-ribose 1-phosphate(2-) + guanine + 1.75809e-06 prot_Q05788 → guanosine + phosphate | cytoplasm | - | PNP1 [YLR209C] | -
guanosine phosphorylase (No1) | guanosine + phosphate + 4.7081e-06 prot_Q05788 → alpha-D-ribose 1-phosphate(2-) + guanine | cytoplasm | - | PNP1 [YLR209C] | -
inosine phosphorylase (reversible) (No1) | alpha-D-ribose 1-phosphate(2-) + hypoxanthine + 2.18723e-06 prot_Q05788 → inosine + phosphate | cytoplasm | - | PNP1 [YLR209C] | -
guanine deaminase (No1) | guanine + H+ + H2O + 4.28009e-07 prot_Q07729 → 9H-xanthine + ammonium | cytoplasm | - | GUD1 [YDL238C] | -
guanine phosphoribosyltransferase (No1) | guanine + PRPP + 3.62161e-06 prot_Q04178 → diphosphate + GMP | cytoplasm | - | HPT1 [YDR399W] | -
guanylate kinase (No1) | ATP + GMP + 7.0502e-07 prot_P15454 → ADP + GDP | cytoplasm | - | GUK1 [YDR454C] | -
guanylate kinase (GMP:dATP) (No1) | dATP + GMP + 7.0502e-07 prot_P15454 → dADP + GDP | cytoplasm | - | GUK1 [YDR454C] | -
nucleoside diphosphate kinase (No1) | ATP + dADP + 1.05219e-06 prot_P36010 → ADP + dATP | cytoplasm | - | YNK1 [YKL067W] | -
guanylate kinase (GMP:dATP) (reversible) (No1) | dADP + GDP + 7.0502e-07 prot_P15454 → dATP + GMP | cytoplasm | - | GUK1 [YDR454C] | -
hypoxanthine phosphoribosyltransferase (Hypoxanthine) (No1) | hypoxanthine + PRPP + 0.000106838 prot_Q04178 → diphosphate + IMP | cytoplasm | - | HPT1 [YDR399W] | -
adenylosuccinate synthase (No1) | GTP + IMP + L-aspartate + 5.05051e-05 prot_P80210 → adenylo-succinate + GDP + 2 H+ + phosphate | cytoplasm | - | ADE12 [YNL220W] | -
adenylosuccinate lyase (No1) | adenylo-succinate + 3.7037e-05 prot_Q05911 → AMP + fumarate | cytoplasm | - | ADE13 [YLR359W] | -
adenylosuccinate lyase (reversible) (No1) | AMP + fumarate + 9.57854e-05 prot_Q05911 → adenylo-succinate | cytoplasm | - | ADE13 [YLR359W] | -
IMP dehydrogenase (arm) | H2O + IMP + NAD → pmet_r_0565 | cytoplasm | - | IMD2 [YHR216W] or IMD3 [YLR432W] or IMD4 [YML056C] | -
inosine monophosphate cyclohydrolase (reversible) (arm) | H2O + IMP → pmet_r_0570_REV | cytoplasm | - | ADE16 [YLR028C] or ADE17 [YMR120C] | -
3',5'-cyclic-nucleotide phosphodiesterase (No1) | 3',5'-cyclic GMP + H2O + 4.14594e-05 prot_P06776 → GMP + H+ | cytoplasm | - | PDE2 [YOR360C] | -
3',5'-cyclic-nucleotide phosphodiesterase (No1) | 3',5'-cyclic CMP + H2O + 4.14594e-05 prot_P06776 → CMP + H+ | cytoplasm | - | PDE2 [YOR360C] | -
adenine deaminase (No1) | adenine + H+ + H2O + 5.05051e-05 prot_P53909 → ammonium + hypoxanthine | cytoplasm | - | AAH1 [YNL141W] | -
adenine phosphoribosyltransferase (arm) | adenine + PRPP → pmet_r_0139 | cytoplasm | - | APT2 [YDR441C] or APT1 [YML022W] | -
adenosine deaminase (No1) | adenosine + H+ + H2O + 5.05051e-05 prot_P53909 → ammonium + inosine | cytoplasm | - | AAH1 [YNL141W] | -
adenosine kinase (No1) | adenosine + ATP + 1.08932e-05 prot_P47143 → ADP + AMP + H+ | cytoplasm | - | ADO1 [YJR105W] | -
adenosine monophosphate deaminase (No1) | AMP + H+ + H2O + 5.84921e-07 prot_P15274 → ammonium + IMP | cytoplasm | - | AMD1 [YML035C] | -
adenylate cyclase (No1) | ATP + 8.16993e-06 prot_P08678 → 3',5'-cyclic AMP + diphosphate | cytoplasm | - | CYR1 [YJL005W] | -
3',5'-cyclic-nucleotide phosphodiesterase (arm) | 3',5'-cyclic AMP + H2O → pmet_r_0033 | cytoplasm | - | PDE1 [YGL248W] or PDE2 [YOR360C] | -
adenylate kinase (arm) | AMP + ATP → pmet_r_0148 | cytoplasm | - | FAP7 [YDL166C] or ADK1 [YDR226W] | -
adenylate kinase (No1) | AMP [mitochondrion] + ATP [mitochondrion] + 2.37417e-06 prot_P26364 [cytoplasm] → 2 ADP [mitochondrion] | several | - | ADK2 [YER170W] | -
adenylate kinase (GTP) (No1) | AMP [mitochondrion] + GTP [mitochondrion] + 2.37417e-06 prot_P26364 [cytoplasm] → ADP [mitochondrion] + GDP [mitochondrion] | several | - | ADK2 [YER170W] | -
ATP adenylyltransferase (No1) | ADP + ATP + H+ + 2.89352e-06 prot_P22108 → P(1),P(4)-bis(5'-adenosyl) tetraphosphate + phosphate | cytoplasm | - | APA2 [YDR530C] | -
Ap4A hydrolase (No1) | H2O + P(1),P(4)-bis(5'-adenosyl) tetraphosphate + 0.00040404 prot_P49775 → 2 ADP + 2 H+ | cytoplasm | - | HNT2 [YDR305C] | -
ATP adenylyltransferase (No1) | ADP + GTP + H+ + 2.89352e-06 prot_P16550 → P1-(5'-adenosyl),P4-(5'-guanosyl) tetraphosphate + phosphate | cytoplasm | - | APA1 [YCL050C] | -
ATP adenylyltransferase (No1) | GDP + GTP + H+ + 2.89352e-06 prot_P16550 → P(1),P(4)-bis(5'-guanosyl) tetraphosphate + phosphate | cytoplasm | - | APA1 [YCL050C] | -
ATPase, cytosolic (arm) | ATP + H2O → pmet_r_0227 | cytoplasm | - | (PMP1 [YCR024C-A] and PMP2 [YEL017C-A] and PMA1 [YGL008C]) or (PMP1 [YCR024C-A] and PMP2 [YEL017C-A] and PMA2 [YPL036W]) or YND1 [YER005W] | -
deoxyadenosine deaminase (No1) | 2'-deoxyadenosine + H+ + H2O + 5.05051e-05 prot_P53909 → 2'-deoxyinosine + ammonium | cytoplasm | - | AAH1 [YNL141W] | -
GMP synthase (No1) | ATP + H2O + L-glutamine + xanthosine-5-phosphate + 0.000645995 prot_P38625 → AMP + diphosphate + GMP + 2 H+ + L-glutamate | cytoplasm | - | GUA1 [YMR217W] | -
inosine monophosphate cyclohydrolase (arm) | phosphoribosyl-formamido-carboxamide → pmet_r_0570 | cytoplasm | - | ADE16 [YLR028C] or ADE17 [YMR120C] | -
nucleoside diphosphatase (No1) | ADP + H2O + 3.5935e-06 prot_P40009 → AMP + H+ + phosphate | cytoplasm | - | YND1 [YER005W] | -
nucleoside diphosphatase (No1) | GDP + H2O + 2.67867e-06 prot_P40009 → GMP + H+ + phosphate | cytoplasm | - | YND1 [YER005W] | -
nucleoside diphosphatase (No1) | H2O + UDP + 3.43359e-06 prot_P40009 → H+ + phosphate + UMP | cytoplasm | - | YND1 [YER005W] | -
nucleoside diphosphate kinase (No1) | ATP + dCDP + 1.05219e-06 prot_P36010 → ADP + dCTP | cytoplasm | - | YNK1 [YKL067W] | -
nucleoside diphosphate kinase (No1) | ATP + dTDP + 2.08855e-05 prot_P36010 → ADP + dTTP | cytoplasm | - | YNK1 [YKL067W] | -
nucleoside diphosphate kinase (No1) | ATP + GDP + 1.05219e-06 prot_P36010 → ADP + GTP | cytoplasm | - | YNK1 [YKL067W] | -
nucleoside triphosphatase (arm) | GTP + H2O → pmet_r_0804 | cytoplasm | - | FUN12 [YAL035W] or DNM1 [YLL001W] or YND1 [YER005W] | -
nucleoside-diphosphate kinase (ATP:UDP) (No1) | ATP + UDP + 1.05219e-06 prot_P36010 → ADP + UTP | cytoplasm | - | YNK1 [YKL067W] | -
nucleoside triphosphatase (No1) | H2O + UTP + 2.68644e-06 prot_P40009 → H+ + phosphate + UDP | cytoplasm | - | YND1 [YER005W] | -
phosphoglucomutase (arm) | D-glucose 6-phosphate → pmet_r_0888 | cytoplasm | - | PGM2 [YMR105C] or PGM1 [YKL127W] | -
phosphoribosylpyrophosphate amidotransferase (No1) | H2O + L-glutamine + PRPP + 4.99481e-06 prot_P04046 → 5-phosphoribosylamine + diphosphate + L-glutamate | cytoplasm | - | ADE4 [YMR300C] | -
phosphoribosylglycinamidine synthetase (No1) | 5-phosphoribosylamine + ATP + L-glycine + 3.96825e-05 prot_P07244 → 5-phospho-ribosyl-glycineamide + ADP + H+ + phosphate | cytoplasm | - | ADE57 [YGL234W] | -
glycinamide ribotide transformylase (No1) | 10-formyl-THF + 5-phospho-ribosyl-glycineamide + 3.7037e-05 prot_P04161 → 5'-phosphoribosyl-N-formylglycineamide + H+ + THF | cytoplasm | - | ADE8 [YDR408C] | -
5'-phosphoribosylformyl glycinamidine synthetase (No1) | 5'-phosphoribosyl-N-formylglycineamide + ATP + H2O + L-glutamine + 0.00555556 prot_P38972 → 5'-phosphoribosyl-N-formylglycineamidine + ADP + H+ + L-glutamate + phosphate | cytoplasm | - | ADE6 [YGR061C] | -
phopshoribosylaminoimidazole synthetase (No1) | 5'-phosphoribosyl-N-formylglycineamidine + ATP + 3.96825e-05 prot_P07244 → 5'-phosphoribosyl-5-aminoimidazole + ADP + 2 H+ + phosphate | cytoplasm | - | ADE57 [YGL234W] | -
phosphoribosylaminoimidazole-carboxylase (No1) | 5'-phosphoribosyl-5-aminoimidazole + ATP + carbon dioxide + H2O + 6.94444e-06 prot_P21264 → ADP + H+ + phosphate + phosphoribosyl-carboxy-aminoimidazole | cytoplasm | - | ADE2 [YOR128C] | -
phosphoribosyl amino imidazolesuccinocarbozamide synthetase (No1) | ATP + L-aspartate + phosphoribosyl-carboxy-aminoimidazole + 3.58793e-06 prot_P27616 → 5'-phosphoribosyl-4-(N-succinocarboxamide)-5-aminoimidazole + ADP + H+ + phosphate | cytoplasm | - | ADE1 [YAR015W] | -
adenylosuccinate lyase (AICAR) (No1) | 5'-phosphoribosyl-4-(N-succinocarboxamide)-5-aminoimidazole + 3.7037e-05 prot_Q05911 → AICAR + fumarate | cytoplasm | - | ADE13 [YLR359W] | -
phosphoribosylaminoimidazolecarboxamide formyltransferase (arm) | 10-formyl-THF + AICAR → pmet_r_0912 | cytoplasm | - | ADE16 [YLR028C] or ADE17 [YMR120C] | -
phosphoribosylaminoimidazolecarboxamide formyltransferase (reversible) (arm) | phosphoribosyl-formamido-carboxamide + THF → pmet_r_0912_REV | cytoplasm | - | ADE16 [YLR028C] or ADE17 [YMR120C] | -
phosphoribosylpyrophosphate synthetase (arm) | ATP + ribose-5-phosphate → pmet_r_0916 | cytoplasm | - | (PRS1 [YKL181W] and PRS2 [YER099C]) or (PRS1 [YKL181W] and PRS3 [YHL011C]) or (PRS1 [YKL181W] and PRS4 [YBL068W]) or (PRS2 [YER099C] and PRS5 [YOL061W]) or (PRS4 [YBL068W] and PRS5 [YOL061W]) | -
purine-nucleoside phosphorylase (No1) | nicotinamide ribose + phosphate + 4.96032e-06 prot_Q07938 + 4.96032e-06 prot_Q04179 + 4.96032e-06 prot_Q05788 → alpha-D-ribose 1-phosphate(2-) + H+ + nicotinamide | cytoplasm | - | URH1 [YDR400W] and MEU1 [YLR017W] and PNP1 [YLR209C] | -
pyruvate kinase (arm) | ADP + H+ + phosphoenolpyruvate → pmet_r_0962 | cytoplasm | - | CDC19 [YAL038W] or PYK2 [YOR347C] | -
ribonucleotide reductase (arm) | ADP + TRX1 → pmet_r_0974 | cytoplasm | - | RNR1 [YER070W] or RNR4 [YGR180C] or RNR3 [YIL066C] or RNR2 [YJL026W] | -
ribonucleotide reductase (arm) | ADP + TRX1 → pmet_r_0975 | nucleus | - | RNR1 [YER070W] or RNR4 [YGR180C] or RNR3 [YIL066C] or RNR2 [YJL026W] | -
ribonucleotide reductase (arm) | CDP + TRX1 → pmet_r_0977 | nucleus | - | RNR1 [YER070W] or RNR4 [YGR180C] or RNR3 [YIL066C] or RNR2 [YJL026W] | -
ribonucleotide reductase (arm) | GDP + TRX1 → pmet_r_0978 | cytoplasm | - | RNR1 [YER070W] or RNR4 [YGR180C] or RNR3 [YIL066C] or RNR2 [YJL026W] | -
ribonucleotide reductase (arm) | GDP + TRX1 → pmet_r_0979 | nucleus | - | RNR1 [YER070W] or RNR4 [YGR180C] or RNR3 [YIL066C] or RNR2 [YJL026W] | -
sulfate adenylyltransferase (No1) | ATP + H+ + sulphate + 1.13843e-05 prot_P08536 → 5'-adenylyl sulfate + diphosphate | cytoplasm | - | MET3 [YJR010W] | -
adenylyl-sulfate kinase (No1) | 5'-adenylyl sulfate + ATP + 6.31313e-05 prot_Q02196 → 3'-phospho-5'-adenylyl sulfate + ADP + H+ | cytoplasm | - | MET14 [YKL001C] | -
sulfate adenylyltransferase (ADP) (No1) | ADP + H+ + sulphate + 2.89352e-06 prot_P16550 → 5'-adenylyl sulfate + phosphate | cytoplasm | - | APA1 [YCL050C] | -
adenylate kinase (GTP) (reversible) (No1) | ADP [mitochondrion] + GDP [mitochondrion] + 2.37417e-06 prot_P26364 [cytoplasm] → AMP [mitochondrion] + GTP [mitochondrion] | several | - | ADK2 [YER170W] | -
Ap4A hydrolase (reversible) (No1) | 2 ADP + 2 H+ + 0.00040404 prot_P49775 → H2O + P(1),P(4)-bis(5'-adenosyl) tetraphosphate | cytoplasm | - | HNT2 [YDR305C] | -
phosphoglucomutase (reversible) (arm) | D-glucose 1-phosphate → pmet_r_0888_REV | cytoplasm | - | PGM2 [YMR105C] or PGM1 [YKL127W] | -
phosphopentomutase (reversible) (arm) | ribose-5-phosphate → pmet_r_0907_REV | cytoplasm | - | PGM1 [YKL127W] or PGM2 [YMR105C] or PRM15 [YMR278W] | -
allantoate amidinohydrolase (No1) | allantoate + H2O + 3.7037e-07 prot_P25335 → urea + ureidoglycolic acid | cytoplasm | - | DAL2 [YIR029W] | -
allantoate amidinohydrolase (reversible) (No1) | urea + ureidoglycolic acid + 3.7037e-07 prot_P25335 → allantoate + H2O | cytoplasm | - | DAL2 [YIR029W] | -
allantoinase, reaction (reversible) (No1) | allantoate + H+ + 6.61376e-07 prot_P32375 → allantoin + H2O | cytoplasm | - | DAL1 [YIR027C] | -
allantoinase, reaction (No1) | allantoin + H2O + 6.61376e-07 prot_P32375 → allantoate + H+ | cytoplasm | - | DAL1 [YIR027C] | -
ureidoglycolate hydrolase (No1) | 2 H+ + H2O + ureidoglycolic acid + 0.0154321 prot_P32459 → 2 ammonium + carbon dioxide + glyoxylate | cytoplasm | - | DAL3 [YIR032C] | -
deoxyguanylate kinase (dGMP:ATP) (No1) | ATP + dGMP + 3.08642e-06 prot_P15454 → ADP + dGDP | cytoplasm | - | GUK1 [YDR454C] | -
nucleoside diphosphate kinase (No1) | ATP + dGDP + 1.05219e-06 prot_P36010 → ADP + dGTP | cytoplasm | - | YNK1 [YKL067W] | -
deoxyguanylate kinase (dGMP:ATP) (reversible) (No1) | ADP + dGDP + 7.0502e-07 prot_P15454 → ATP + dGMP | cytoplasm | - | GUK1 [YDR454C] | -
nucleoside diphosphatase (No1) | CDP + H2O + 9.20099e-08 prot_P40009 → CMP + H+ + phosphate | cytoplasm | - | YND1 [YER005W] | -
nucleoside diphosphatase (No1) | H2O + IDP + 3.47657e-06 prot_P40009 → H+ + IMP + phosphate | cytoplasm | - | YND1 [YER005W] | -
nucleoside diphosphate kinase (No1) | ATP + CDP + 1.05219e-06 prot_P36010 → ADP + CTP | cytoplasm | - | YNK1 [YKL067W] | -
nucleoside triphosphatase (No1) | CTP + H2O + 9.20099e-08 prot_P40009 → CDP + H+ + phosphate | cytoplasm | - | YND1 [YER005W] | -
ribonucleotide reductase (arm) | CDP + TRX1 → pmet_r_0976 | cytoplasm | - | RNR1 [YER070W] or RNR4 [YGR180C] or RNR3 [YIL066C] or RNR2 [YJL026W] | -
nucleoside diphosphate kinase (No1) | ATP + IDP + 1.05219e-06 prot_P36010 → ADP + ITP | cytoplasm | - | YNK1 [YKL067W] | -
nucleoside triphosphatase (No1) | H2O + ITP + 2.63797e-06 prot_P40009 → H+ + IDP + phosphate | cytoplasm | - | YND1 [YER005W] | -
nucleoside diphosphate kinase (No1) | ATP + dIDP + 1.05219e-06 prot_P36010 → ADP + dITP | cytoplasm | - | YNK1 [YKL067W] | -
nucleoside diphosphate kinase (reversible) (No1) | ADP + dITP + 2.08855e-05 prot_P36010 → ATP + dIDP | cytoplasm | - | YNK1 [YKL067W] | -
nucleoside diphosphate kinase (No1) | ATP + dUDP + 1.05219e-06 prot_P36010 → ADP + dUTP | cytoplasm | - | YNK1 [YKL067W] | -
nucleoside diphosphate kinase (reversible) (No1) | ADP + dUTP + 2.08855e-05 prot_P36010 → ATP + dUDP | cytoplasm | - | YNK1 [YKL067W] | -
guanosine phosphorylase (No1) | guanosine [mitochondrion] + phosphate [mitochondrion] + 4.7081e-06 prot_Q05788 [cytoplasm] → alpha-D-ribose 1-phosphate(2-) [mitochondrion] + guanine [mitochondrion] | several | - | PNP1 [YLR209C] | -
guanosine phosphorylase (reversible) (No1) | alpha-D-ribose 1-phosphate(2-) [mitochondrion] + guanine [mitochondrion] + 1.75809e-06 prot_Q05788 [cytoplasm] → guanosine [mitochondrion] + phosphate [mitochondrion] | several | - | PNP1 [YLR209C] | -

Genes: PDE1, PDE2, ISN1, ADE6, AAH1, APT2, APT1, ADO1, AMD1, CYR1, FAP7, ADK1, ADK2, ADE13, ADE12, MET14, DAL2, DAL1, HNT2, APA2, APA1, PMP1, PMP2, PMA1, PMA2, YND1, GUK1, ADE8, GUA1, GUD1, HPT1, IMD2, IMD3, IMD4, ADE16, ADE17, YNK1, FUN12, DNM1, ADE57, PGM2, PGM1, PRM15, ADE1, ADE2, ADE4, PRS1, PRS2, PRS3, PRS4, PRS5, URH1, MEU1, PNP1, CDC19, PYK2, RNR1, RNR4, RNR3, RNR2, MET3, DAL3